One subsystem of 72759.16 (emmamglass/PATHGENN), a genome-scale metabolic model of Staphylococcus aureus: 3 reactions and 1 gene.
The model file names no subsystems; reactions are grouped by the subsystem or pathway that their identifiers have in BiGG, VMH, KEGG or MetaCyc, so a group may be only a fragment of its pathway.
The model names genes by KEGG entries, such as sau:SA0223. These are probably homologs, not this organism's own genes.

1. rxn07689, EC 2.3.1.16
   (+)-7-Isojasmonic acid CoA + Acetyl-CoA <-> 3-Oxo-OPC4-CoA + CoA  (cytosol)
   Genes: sau:SA0223

2. rxn07681, EC 2.3.1.16
   OPC6-CoA + Acetyl-CoA <-> 3-Oxo-OPC8-CoA + CoA  (cytosol)
   Genes: sau:SA0223

3. rxn07685, EC 2.3.1.16
   OPC4-CoA + Acetyl-CoA <-> 3-Oxo-OPC6-CoA + CoA  (cytosol)
   Genes: sau:SA0223

Subsystem: alpha-Linolenic acid metabolism